One subsystem of blankName (QuantitativeBiology/ai-hackathon-humangem), a genome-scale metabolic model of Homo sapiens: 10 reactions and 3 genes.

reaction | equation | compartment | EC | gene rule | PMID
3- (4-Hydroxyphenyl-)Lactate Formation | 4-hydroxyphenylpyruvate + H+ + NADH → NAD+ + 4-hydroxyphenyllactate | mitochondria | - | - | 11583838, 12232327
4-Hydroxycinnamate Formation | 4-hydroxyphenyllactate → H2O + 4-coumarate | mitochondria | - | - | 11583838, 12232327
P-Coumaroyl Coenzyme A Formation | ATP + CoA + 4-coumarate → AMP + PPi + 4-coumaroyl-CoA | mitochondria | 6.2.1.12 | - | 11583838, 12232327
4-Hydroxybenzoyl Coenzyme A Formation | CoA + H2O + NAD+ + 4-coumaroyl-CoA → acetyl-CoA + H+ + NADH + 4-hydroxybenzoyl-CoA | mitochondria | - | - | 11583838, 12232327
4-Hydroxybenzoate Formation | H2O + 4-hydroxybenzoyl-CoA → 4-hydroxybenzoate + CoA + H+ | mitochondria | - | - | 11583838, 12232327
Hydroxylation of 3-Decaprenyl-4-Hydroxybenzoate (NADH) | 3-decaprenyl-4-hydroxybenzoate + H+ + NADH + O2 → 3,4-dihydroxy-5-all-trans-decaprenylbenzoate + H2O + NAD+ | mitochondria | - | - | 11051212
Ubiquinone Biosynthesis Monooxgenase Coq6 | 2-methoxy-6-(all-trans-decaprenyl)phenol + O2 → H2O + 2-Decaprenyl-6-Methoxy-1,4-Benzoquinone | mitochondria | - | COQ6 | 11051212, 1965190, 7380842
Ubiquinone Biosynthesis Methyltransferase Coq5 | SAM + 2-Decaprenyl-6-Methoxy-1,4-Benzoquinone → H+ + SAH + 2-Decaprenyl-6-Methoxy-3-Methyl-1,4-Benzoquinone | mitochondria | - | - | 10777520, 1965190, 7380842
Ubiquinone Biosynthesis Coq7 | H+ + NADPH + O2 + 2-Decaprenyl-6-Methoxy-3-Methyl-1,4-Benzoquinone → H2O + NADP+ + 2-Decaprenyl-5-Hydroxy-6-Methoxy-3-Methyl-1,4-Benzoquinone | mitochondria | 3.1.1.1 | COQ7 | 11051212, 1965190, 7380842
Methyltransferase Coq3 | SAM + 2-Decaprenyl-5-Hydroxy-6-Methoxy-3-Methyl-1,4-Benzoquinone → H+ + SAH + ubiquinone | mitochondria | - | COQ3 | 10777520, 11051212, 1965190, 7380842

Subsystem: Ubiquinone synthesis